Monoterpenoid biosynthesis in Eggerthella lenta
Subsystem of 84112.3 (emmamglass/PATHGENN), a genome-scale metabolic model of Eggerthella lenta. It holds 4 reactions and 1 gene.
The model file names no subsystems; reactions are grouped by the subsystem or pathway that their identifiers have in BiGG, VMH, KEGG or MetaCyc, so a group may be only a fragment of its pathway.

1. (-)-Limonene,NADPH:oxygen oxidoreductase (6-hydroxylating) (rxn01786_c), EC 1.14.13.48
   Limonene + NADPH + O2 + H+ -> (-)-trans-Carveol + H2O + NADP  (cytosol)
   Genes: ag:AAC25032

2. Carveol Dehydrogenase (rxn19263_c), EC 1.1.1.243
   NADP + (-)-trans-Carveol <-> Carvol + NADPH + H+  (cytosol)
   Genes: ag:AAC25032

3. (-)-Limonene,NADPH:oxygen oxidoreductase (7-hydroxylating) (rxn01788_c), EC 1.14.13.49
   NADPH + O2 + H+ + Limonene -> Perillyl alcohol + H2O + NADP  (cytosol)
   Genes: ag:AAC25032

4. Geranyl-Diphosphate Diphosphate-Lyase [Cyclizing, (-)-Endo-Fenchol-Forming] (rxn01467_c), EC 4.2.3.10
   H2O + Geranyldiphosphate <-> Fenchyl alcohol + PPi + H+  (cytosol)